One subsystem of AGORA 1.03 Bacteroides sp. 1_1_14, a genome-scale metabolic model of Bacteroides sp. 1_1_14: 3 reactions and 2 genes.

- NADP+ + Protein dithiol <=> H+ + NADPH + Protein disulfide in the cytosol. NADPH protein-disulfide oxidoreductase, encoded by 469585.3.peg.827.
- 5-Hydroxyisourate + H2O <=> (R)-Allantoin + CO2 in the cytosol. RE3351C, no gene assigned.
- H2O + Peptide-L-methionine + Oxidized thioredoxin <=> Peptide-L-methionine (R)-S-oxide + Reduced thioredoxin in the cytosol. Peptide-methionine thioredoxin-disulfide S-oxidoreductase, encoded by 469585.3.peg.4762.

Genes: 469585.3.peg.827, 469585.3.peg.4762

Subsystem: Others